PstKB (ampinzonv/PstKB): Pentose phosphate pathway
Organism: an organism or community that the file does not name
17 reactions and 1 gene.
The model file names no subsystems; reactions are grouped by the subsystem or pathway that their identifiers have in BiGG, VMH, KEGG or MetaCyc, so a group may be only a fragment of its pathway.

1. ATP:D-ribose-5-phosphate diphosphotransferase, EC 2.7.6.1
   ATP + ribose-5-phosphate -> H+ + AMP + PRPP  (cytosol)

2. D-ribose-5-phosphate aldose-ketose-isomerase, EC 5.3.1.6
   ribose-5-phosphate <-> D-Ribulose5-phosphate  (cytosol)

3. D-ribose-5-phosphate aldose-ketose-isomerase_n0, EC 5.3.1.6
   ribose-5-phosphate <-> D-Ribulose5-phosphate  (n0)

4. 6-Phospho-D-gluconate:NADP+ 2-oxidoreductase (decarboxylating), EC 1.1.1.351, 1.1.1.44
   NADP + 6-Phospho-D-gluconate -> NADPH + CO2 + D-Ribulose5-phosphate  (m0)

5. Sedoheptulose-7-phosphate:D-glyceraldehyde-3-phosphate glycolaldehyde transferase_d0, EC 2.2.1.1
   Glyceraldehyde3-phosphate + Sedoheptulose7-phosphate <-> ribose-5-phosphate + D-Xylulose5-phosphate  (d0)

6. ATP:D-ribose-5-phosphate diphosphotransferase_d0, EC 2.7.6.1
   ATP + ribose-5-phosphate -> H+ + AMP + PRPP  (d0)

7. D-ribose-5-phosphate aldose-ketose-isomerase_d0, EC 5.3.1.6
   ribose-5-phosphate <-> D-Ribulose5-phosphate  (d0)

8. D-Ribulose-5-phosphate 3-epimerase, EC 5.1.3.1
   D-Ribulose5-phosphate <-> D-Xylulose5-phosphate  (d0)

9. beta-D-Fructose 6-phosphate:D-glyceraldehyde-3-phosphate glycolaldehyde transferase_d0, EC 2.2.1.1
   Glyceraldehyde3-phosphate + 6-O-phosphonato-beta-D-fructofuranose <-> D-Xylulose5-phosphate + D-Erythrose4-phosphate  (d0)

10. TRANSALDOL-RXN, EC 2.2.1.2
   Glyceraldehyde3-phosphate + Sedoheptulose7-phosphate <-> D-Erythrose4-phosphate + 6-O-phosphonato-beta-D-fructofuranose  (d0)
   Genes: G_LOC102581220

11. ATP:D-Gluconate 6-phosphotransferase, EC 2.7.1.12
   ATP + GLCN -> H+ + ADP + 6-Phospho-D-gluconate  (cytosol)

12. 6-Phospho-D-gluconate:NADP+ 2-oxidoreductase (decarboxylating), EC 1.1.1.351, 1.1.1.44
   NADP + 6-Phospho-D-gluconate -> NADPH + CO2 + D-Ribulose5-phosphate  (cytosol)

13. 6-Phospho-D-glucono-1,5-lactone lactonohydrolase, EC 3.1.1.31
   H2O + 6-phospho-D-glucono-1-5-lactone <-> H+ + 6-Phospho-D-gluconate  (cytosol)

14. beta-D-Glucose-6-phosphate:NADP+ 1-oxoreductase, EC 1.1.1.49
   NADP + beta-D-Glucose 6-phosphate <-> H+ + NADPH + 6-phospho-D-glucono-1-5-lactone  (cytosol)

15. beta-D-Glucose-6-phosphate:NADP+ 1-oxoreductase, EC 1.1.1.49
   NADP + beta-D-Glucose 6-phosphate <-> H+ + NADPH + 6-phospho-D-glucono-1-5-lactone  (d0)

16. 6-Phospho-D-glucono-1,5-lactone lactonohydrolase, EC 3.1.1.31
   H2O + 6-phospho-D-glucono-1-5-lactone <-> H+ + 6-Phospho-D-gluconate  (d0)

17. 6-Phospho-D-gluconate:NADP+ 2-oxidoreductase (decarboxylating), EC 1.1.1.351, 1.1.1.44
   NADP + 6-Phospho-D-gluconate -> CO2 + NADPH + D-Ribulose5-phosphate  (d0)